One subsystem of EMBL GEMs Chlorobium phaeobacteroides BS1, a genome-scale metabolic model of Chlorobium phaeobacteroides BS1: 3 reactions and 2 genes.
The model file names no subsystems; reactions are grouped by the subsystem or pathway that their identifiers have in BiGG, VMH, KEGG or MetaCyc, so a group may be only a fragment of its pathway.

reaction | equation | compartment | EC | gene rule | PMID
Fatty acid  CoA ligase  hexadecanoate | ATP + CoA + Hexadecanoate (n-C16:0) => AMP + Palmitoyl-CoA (n-C16:0CoA) + Diphosphate | cytosol | 6.2.1.3 | WP_012474715.1 or WP_012474810.1 | -
Fatty acid  CoA ligase  hexadecenoate | ATP + CoA + Hexadecenoate (n-C16:1) => AMP + Hexadecenoyl-CoA (n-C16:1CoA) + Diphosphate | cytosol | - | WP_012474810.1 | -
Fatty acid  CoA ligase  octadecenoate | ATP + CoA + Octadecenoate (n-C18:1) => AMP + Octadecenoyl-CoA (n-C18:1CoA) + Diphosphate | cytosol | - | WP_012474810.1 | -

Genes: WP_012474715.1, WP_012474810.1

Subsystem: Fatty acid activation